One subsystem of Escherichia_45 (cgj-tang/MAMBO_MCMC_run), a genome-scale metabolic model of Escherichia coli O55:H7 str. CB9615: 5 reactions and 3 genes.
The model file names no subsystems; reactions are grouped by the subsystem or pathway that their identifiers have in BiGG, VMH, KEGG or MetaCyc, so a group may be only a fragment of its pathway.

reaction | equation | compartment | EC | gene rule | PMID
S-adenosyl-L-methionine:(S)-coclaurine-N-methyltransferase | S-Adenosyl-L-methionine + (S)-Coclaurine <=> S-Adenosyl-homocysteine + H+ + (S)-N-Methylcoclaurine | cytosol_0 | 2.1.1.115, 2.1.1.140 | fig|701177.3.peg.1876 | -
(S)-Tetrahydrocolumbamine:oxigen oxidoreductase | 2 O2 + H+ + Isocorypalmine <=> 2 H2O2 + Columbamine | cytosol_0 | 1.3.3.8 | fig|701177.3.peg.1165 | -
reticuline NADP oxidoreductase | NADPH + 1,2-Dehydroreticuline <=> NADP + (R)-Reticuline | cytosol_0 | 1.5.1.27 | fig|701177.3.peg.4259 | -
tetrahydropalmatine:oxygen oxidoreductase | 2 O2 + H+ + Tetrahydropalmatine <=> 2 H2O2 + Palmatine | cytosol_0 | 1.3.3.8 | fig|701177.3.peg.1165 | -
(S)-Tetrahydroberberine:oxigen oxidoreductase | 2 O2 + H+ + (S)-Canadine <=> 2 H2O2 + Berberine | cytosol_0 | 1.3.3.8 | fig|701177.3.peg.1165 | -

Subsystem: Isoquinoline alkaloid biosynthesis